Pathway: Protein export - Geobacillus sp. Y4.1MC1
KEGG pathway gmc03060
Organism: Geobacillus sp. Y4.1MC1 (Prokaryotes > Bacteria > Bacilli > Geobacillus)
Genes are placed on KEGG's reference pathway by orthology. The organism may not use every step.
Only part of this genome's gene assignments is listed here.
Class: Genetic Information Processing > Folding, sorting and degradation

The protein export is the active transport of proteins from the cytoplasm to the exterior of the cell, or to the periplasmic compartment in Gram-negative bacteria. The sec dependent pathway is the general protein export system that transports newly synthesized proteins into or across the cell membrane. The translocation channel is formed from a conserved trimeric membrane protein complex, called the Sec61/SecY complex. The twin-arginine translocation (Tat) pathway is another protein transport system that transports folded proteins in bacteria, archaea, and chloroplasts. Many Tat systems comprise three functionally different membrane proteins, TatA, TatB, and TatC, but TatA and TatE seem to have overlapping functions, with TatA having by far the more important role.

Genes
- ffs (GY4MC1_R0007): signal recognition particle 4.5S RNA [K01983]
- GY4MC1_0274: preprotein translocase, SecA subunit [K03070; EC 7.4.2.8]
- GY4MC1_0368: preprotein translocase, SecA subunit [K03070; EC 7.4.2.8]
- GY4MC1_2068: signal peptidase I [K03100; EC 3.4.21.89]
- GY4MC1_2706: signal peptidase I [K03100; EC 3.4.21.89]
- GY4MC1_2955: signal peptidase I [K03100; EC 3.4.21.89]
- GY4MC1_3129: signal peptidase I [K03100; EC 3.4.21.89]
- GY4MC1_2758: lipoprotein signal peptidase [K03101; EC 3.4.23.36]
- GY4MC1_2713: signal recognition particle protein [K03106; EC 3.6.5.4]
- GY4MC1_2107: membrane protein insertase, YidC/Oxa1 family [K03217]
- GY4MC1_0987: protein-export membrane protein SecD [K12257]
